# Two-component system - Salmonella enterica subsp. enterica serovar Thompson
KEGG pathway sene02020
Organism: Salmonella enterica subsp. enterica serovar Thompson (Prokaryotes > Bacteria > Enterobacteria > Salmonella)
Genes are placed on KEGG's reference pathway by orthology. The organism may not use every step.
Class: Environmental Information Processing > Signal transduction

Interactions and regulation (reference wiring, genes placed by orthology):
* Orthophosphate is linked to phoR (relation type not given).
* phoR activates IA1_02130 [phoB] by phosphorylation.
* Nitrate/Nitrite is linked to IA1_08765 [narX] and IA1_12385 [narQ] (relation type not given).
* IA1_08765 [narX] activates IA1_08770 [narL] by phosphorylation.
* IA1_08770 [narL] represses expression of IA1_21170 [frdA], IA1_21165 [frdB], IA1_21160 [frdC] and IA1_21155 [frdD].
* IA1_08770 [narL] induces expression of narZ, narH, IA1_07820 [narJ]/IA1_08745 [narJ], narI, IA1_07775 [fdnG]/IA1_07770 [fdnG], IA1_07765 [fdnH] and IA1_07760 [fdnI].
* IA1_12385 [narQ] activates IA1_11190 [narP] and IA1_08770 [narL] by phosphorylation.
* IA1_11190 [narP] induces expression of IA1_07775 [fdnG]/IA1_07770 [fdnG], IA1_07765 [fdnH] and IA1_07760 [fdnI].
* Magnesium cation is linked to IA1_06070 [phoQ] (relation type not given).
* IA1_06070 [phoQ] activates IA1_06075 [phoP] by phosphorylation.
* IA1_06075 [phoP] induces expression of IA1_06145 [pagC], IA1_09250 [pagO], IA1_11950 [pgtE] and IA1_21050 [phoN].
* Polymyxin B is linked to IA1_06070 [phoQ] (relation type not given).
* Potassium cation is linked to envZ (relation type not given).
* envZ activates ompR by phosphorylation.
* ompR induces expression of IA1_11295 [ompC] and IA1_04865 [ompF].
* D-Glucose 6-phosphate is linked to IA1_11000 [uhpC]/IA1_18415 [uhpC] (relation type not given).
* IA1_11000 [uhpC]/IA1_18415 [uhpC] activates IA1_18420 [uhpB].
* IA1_18420 [uhpB] activates IA1_18425 [uhpA] by phosphorylation.
* IA1_18425 [uhpA] induces expression of uhpT.
* IA1_07270 [rstB] activates IA1_07290 [rstA] by phosphorylation.
* cpxA activates IA1_19750 [cpxR] by phosphorylation.
* IA1_19750 [cpxR] induces expression of IA1_01135 [degP] and IA1_15610 [mzrA].
* IA1_15610 [mzrA] activates envZ.
* IA1_22420 [creC] activates IA1_22415 [creB] by phosphorylation.
* D-Glucose is linked to the complex of IA1_11310 [rcsC] + rcsF (relation type not given).
* The complex of IA1_11310 [rcsC] + rcsF activates IA1_11300 [rcsD] by phosphorylation.
* IA1_11300 [rcsD] activates the complex of rcsA + IA1_11305 [rcsB] by phosphorylation.
* IA1_09690 [sdiA] activates sirA.
* IA1_13505 [csrA] induces expression of IA1_14235 [barA].
* IA1_14235 [barA] activates sirA by phosphorylation.
* Fe3+ is linked to IA1_20905 [basS] (relation type not given).
* IA1_20905 [basS] activates IA1_20910 [basR] by phosphorylation.
* IA1_20910 [basR] induces expression of IA1_11440 [arnB].
* IA1_10590 [baeS] activates IA1_10595 [baeR] by phosphorylation.
* IA1_10595 [baeR] induces expression of IA1_10585 [mdtD] and IA1_12390 [acrD].
* IA1_10595 [baeR] represses expression of IA1_10570 [mdtA], IA1_10575 [mdtB] and IA1_10580 [mdtC].
* Trimethylamine N-oxide is linked to IA1_18610 [torS] (relation type not given).
* IA1_18610 [torS] activates IA1_18600 [torR] by phosphorylation.
* IA1_18600 [torR] induces expression of IA1_18595 [torC], IA1_18590 [torA] and torD.
* L-Noradrenaline/L-Adrenaline activates IA1_15360 [qseC].
* IA1_15360 [qseC] activates IA1_15355 [qseB] by phosphorylation.
* IA1_15355 [qseB] induces expression of IA1_09730 [fliC]/IA1_13225 [fliC], fliA, IA1_09565 [motA], IA1_09575 [flhD] and IA1_09570 [flhC].
* Potassium cation activates IA1_03650 [kdpD].
* IA1_03650 [kdpD] activates IA1_03645 [kdpE] by phosphorylation.
* IA1_03645 [kdpE] induces expression of IA1_03665 [kdpA], IA1_03660 [kdpB], IA1_03655 [kdpC] and kdpF.
* Ubiquinone/Menaquinone/2-Demethylmenaquinone inhibits IA1_16115 [arcB].
* IA1_16115 [arcB] activates IA1_22465 [arcA] by phosphorylation.
* IA1_13285 [tctE] activates IA1_13290 [tctD] by phosphorylation.
* IA1_13290 [tctD] induces expression of IA1_13305 [tctA], IA1_13300 [tctB] and IA1_13295 [tctC].
* IA1_01160 [glnD] activates IA1_12805 [glnB].
* IA1_12805 [glnB] activates glnL.
* glnL activates glnG by phosphorylation.
* glnG induces expression of glnA.
* Zinc cation/Lead is linked to IA1_20295 [zraS] (relation type not given).
* IA1_20295 [zraS] activates IA1_20300 [zraR] by phosphorylation.
* IA1_20300 [zraR] induces expression of zraP.
* Nitrogen is linked to glnL (relation type not given).
* IA1_11965 [pgtC] activates IA1_11960 [pgtB].
* IA1_11960 [pgtB] activates IA1_11955 [pgtA] by phosphorylation.
* IA1_11955 [pgtA] induces expression of IA1_11970 [pgtP].
* L-Noradrenaline/L-Adrenaline is linked to IA1_15360 [qseC] (relation type not given).
* IA1_15360 [qseC] indirectly activates IA1_12820 [glrK].
* IA1_12820 [glrK] activates the complex of IA1_12810 [glrR] + IA1_16075 [rpoN] by phosphorylation.
* The complex of IA1_09555 [cheA] + IA1_15560 [aer] group (IA1_15560 [aer], IA1_22140 [tsr], IA1_09545 [tar], IA1_15555 [tar], IA1_08055 [trg], IA1_15225 [mcp], IA1_17350 [mcp]) + IA1_09550 [cheW] activates IA1_09530 [cheY], IA1_09535 [cheB] and IA1_11525 [cheV] by phosphorylation.
* IA1_09535 [cheB] inhibits IA1_15560 [aer] group by demethylation.
* IA1_09540 [cheR] activates IA1_15560 [aer] group by methylation.
* Citrate is linked to dpiB (relation type not given).
* dpiB activates dpiA/IA1_00265 [dpiA] by phosphorylation.
* dpiA/IA1_00265 [dpiA] induces expression of IA1_03270 [citC], IA1_03265 [citD]/IA1_00300 [citD], IA1_03260 [citE]/IA1_00305 [citE], IA1_03255 [citF]/IA1_00310 [citF], IA1_03250 [citX]/IA1_00315 [citX], IA1_03245 [citG]/IA1_00320 [citG] and IA1_03240 [citT].
* Fumarate is linked to IA1_20970 [dcuS] (relation type not given).
* IA1_20970 [dcuS] activates IA1_20965 [dcuR] by phosphorylation.
* IA1_20965 [dcuR] induces expression of IA1_17460 [dcuB]/IA1_20960 [dcuB].
* Tetrathionate is linked to IA1_06835 [ttrS] (relation type not given).
* IA1_06835 [ttrS] activates IA1_06840 [ttrR] by phosphorylation.
* IA1_06840 [ttrR] induces expression of IA1_06820 [ttrA], IA1_06830 [ttrB] and IA1_06825 [ttrC].
* IA1_06865 [ssrA] activates IA1_06860 [ssrB] by phosphorylation.
* IA1_06860 [ssrB] induces expression of IA1_06865 [ssrA] and IA1_06860 [ssrB].
* IA1_05775 [flgM] inhibits fliA.

Genes:
* phoR (IA1_02135): phosphate regulon sensor protein [K07636; EC 2.7.13.3]
* IA1_02130: PhoB family transcriptional regulator [K07657]
* IA1_18745: phosphate ABC transporter substrate-binding protein [K02040]
* IA1_06070: sensor protein PhoQ [K07637; EC 2.7.13.3]
* IA1_06075: PhoP family transcriptional regulator [K07660]
* IA1_06145: membrane protein [K07804]
* IA1_09250: drug/metabolite transporter DMT permease [K07790]
* IA1_11950: outer membrane protease [K08477; EC 3.4.21.-]
* IA1_21050: acid phosphatase [K09474; EC 3.1.3.2]
* envZ (IA1_16980): osmolarity sensor protein [K07638; EC 2.7.13.3]
* ompR (IA1_16985): transcriptional regulator [K07659]
* IA1_11295: outer membrane porin protein C [K09475]
* IA1_04865: outer membrane protein F [K09476]
* cpxA (IA1_19745): histidine kinase [K07640; EC 2.7.13.3]
* IA1_19750: transcriptional regulator [K07662]
* IA1_15610: membrane protein [K25864]
* IA1_07270: sensor protein RstB [K07639; EC 2.7.13.3]
* IA1_07290: chemotaxis protein CheY [K07661]
* IA1_01135: serine endoprotease [K04771; EC 3.4.21.107]
* IA1_22420: sensory histidine kinase [K07641; EC 2.7.13.3]
* IA1_22415: transcriptional regulator [K07663]
* IA1_10590: signal transduction histidine-protein kinase BaeS [K07642; EC 2.7.13.3]
* IA1_10595: transcriptional regulator [K07664]
* IA1_10570: multidrug transporter [K07799]
* IA1_10575: multidrug transporter [K07788]
* IA1_10580: multidrug transporter [K07789]
* IA1_10585: transporter [K18326]
* IA1_12390: multidrug transporter [K18324]
* IA1_20905: sensor protein BasS/PmrB [K07643; EC 2.7.13.3]
* IA1_20910: transcriptional regulator [K07771]
* IA1_11440: UDP-4-amino-4-deoxy-L-arabinose-oxoglutarate aminotransferase [K07806; EC 2.6.1.87]
* IA1_15360: sensor protein QseC [K07645; EC 2.7.13.3]
* IA1_15355: transcriptional regulator [K07666]
* IA1_09575: transcriptional activator FlhD [K02403]
* IA1_09570: AraC family transcriptional regulator [K02402]
* IA1_09730: flagellin [K02406]
* IA1_13225: flagellin [K02406]
* fliA (IA1_09720): flagellar biosynthesis sigma factor [K02405]
* IA1_09565: flagellar motor protein MotA [K02556]
* IA1_03650: sensor protein KdpD [K07646; EC 2.7.13.3]
* IA1_03645: transcriptional regulator [K07667]
* IA1_03665: potassium-transporting ATPase subunit A [K01546]
* IA1_03660: potassium-transporting ATPase subunit B [K01547; EC 7.2.2.6]
* IA1_03655: potassium-transporting ATPase subunit C [K01548]
* kdpF (IA1_03670): potassium transporter TrkA [K01545]
* IA1_18610: sensory histidine kinase [K07647; EC 2.7.13.3]
* IA1_18600: chemotaxis protein CheY [K07772]
* IA1_18595: trimethylamine N-oxide reductase cytochrome C subunit [K03532]
* IA1_18590: trimethylamine N-oxide reductase I catalytic subunit [K07811; EC 1.7.2.3]
* torD (IA1_18585): chaperone protein TorD [K03533]
* IA1_16115: aerobic respiration control sensor protein ArcB [K07648; EC 2.7.13.3]
* IA1_22465: transcriptional regulator [K07773]
* IA1_13285: signal transduction histidine kinase [K07649; EC 2.7.13.3]
* IA1_13290: transcriptional regulator [K07774]
* IA1_13305: tripartite tricarboxylate transporter TctA [K07793]
* IA1_13300: membrane protein [K07794]
* IA1_13295: tricarboxylic transport membrane protein [K07795]
* dnaA (IA1_18675): chromosomal replication initiation protein [K02313]
* IA1_07925: D-alanyl-D-alanine dipeptidase [K08641; EC 3.4.13.22]
* IA1_13255: outer membrane receptor FepA [K19611]
* IA1_03070: outer membrane receptor FepA [K19611]
* dpiB (IA1_03275): sensor histidine kinase DpiB [K07700; EC 2.7.13.3]
* dpiB (IA1_00270): sensor histidine kinase DpiB [K07700; EC 2.7.13.3]
* dpiA (IA1_03280): two-protein response regulator DpiA [K07702]
* IA1_00265: chemotaxis protein CheY [K07702]
* IA1_03270: [citrate [pro-3S]-lyase] ligase [K01910; EC 6.2.1.22]
* IA1_03265: citrate lyase subunit gamma [K01646]
* IA1_00300: citrate lyase subunit gamma [K01646]
* IA1_03260: citrate lyase subunit beta [K01644; EC 4.1.3.34]
* IA1_00305: citrate lyase subunit beta [K01644; EC 4.1.3.34]
* IA1_03255: citrate lyase subunit alpha [K01643; EC 2.8.3.10]
* IA1_00310: citrate lyase subunit alpha [K01643; EC 2.8.3.10]
* IA1_03250: 2-(5''-triphosphoribosyl)-3'-dephospho-CoA synthase [K05964; EC 2.7.7.61]
* IA1_00315: apo-citrate lyase phosphoribosyl-dephospho-CoA transferase [K05964; EC 2.7.7.61]
* IA1_03245: 2-(5''-triphosphoribosyl)-3'-dephospho-CoA synthase [K05966; EC 2.4.2.52]
* IA1_00320: 2-(5''-triphosphoribosyl)-3'-dephospho-CoA synthase [K05966; EC 2.4.2.52]
* IA1_03240: antiporter [K09477]
* IA1_20970: sensory histidine kinase [K07701; EC 2.7.13.3]
* IA1_20965: transcriptional regulator [K07703]
* IA1_17460: C4-dicarboxylate ABC transporter [K07792]
* IA1_20960: C4-dicarboxylate ABC transporter [K07792]
* IA1_07750: malate dehydrogenase [K00027; EC 1.1.1.38]
* IA1_08765: nitrate/nitrite sensor protein NarX [K07673; EC 2.7.13.3]
* IA1_08770: transcriptional regulator [K07684]
* IA1_12385: nitrate/nitrite sensor protein NarQ [K07674; EC 2.7.13.3]
* IA1_11190: transcriptional regulator [K07685]
* narZ (IA1_07810): nitrate reductase A subunit alpha [K00370; EC 1.7.5.1, 1.7.99.-]
* narZ (IA1_08755): nitrate reductase A subunit alpha [K00370; EC 1.7.5.1, 1.7.99.-]
* narH (IA1_07815): nitrate reductase A subunit beta [K00371; EC 1.7.5.1, 1.7.99.-]
* narH (IA1_08750): nitrate reductase A subunit beta [K00371; EC 1.7.5.1, 1.7.99.-]
* narI (IA1_07825): nitrate reductase A subunit gamma [K00374; EC 1.7.5.1, 1.7.99.-]
* narI (IA1_08740): nitrate reductase A subunit gamma [K00374; EC 1.7.5.1, 1.7.99.-]
* IA1_07820: nitrate reductase molybdenum cofactor assembly chaperone NarJ [K00373]
* IA1_08745: nitrate reductase molybdenum cofactor assembly chaperone NarJ [K00373]
* IA1_07775: sulfate ABC transporter substrate-binding protein [K08348; EC 1.17.5.3]
* IA1_07770: formate dehydrogenase subunit alpha [K08348; EC 1.17.5.3]
* IA1_07765: formate dehydrogenase-N subunit beta [K08349]
* IA1_07760: formate dehydrogenase-N subunit gamma [K08350]
* IA1_21170: fumarate reductase flavoprotein subunit [K00244; EC 1.3.5.1]
* IA1_21165: fumarate reductase iron-sulfur subunit [K00245; EC 1.3.5.1]
* IA1_21160: fumarate reductase subunit C [K00246]
* IA1_21155: fumarate reductase subunit D [K00247]
* IA1_11000: regulatory protein [K07783]
* IA1_18415: regulatory protein [K07783]
* IA1_18420: sensory histidine kinase [K07675; EC 2.7.13.3]
* IA1_18425: transcriptional regulator [K07686]
* uhpT (IA1_18410): antiporter [K07784]
* rcsF (IA1_01310): outer membrane lipoprotein [K06080]
* IA1_11310: sensory histidine kinase [K07677; EC 2.7.13.3]
* IA1_11300: phosphotransfer intermediate protein in two-component regulatory system with RcsBC [K07676; EC 2.7.13.3]
* rcsA (IA1_09845): colanic acid capsular biosynthesis activation protein A [K07781]
* IA1_11305: transcriptional regulator [K07687]
* IA1_14235: sensory histidine kinase [K07678; EC 2.7.13.3]
* sirA (IA1_09675): response regulator [K07689]
* IA1_09690: transcriptional regulator [K07782]
* IA1_13505: carbon storage regulator [K03563]
* IA1_02890: transcriptional regulator [K07688]
* IA1_02870: fimbrial chaperone protein FimC [K07346]
* IA1_22440: fimbrial outer membrane usher protein SthC [K07347]
* IA1_10750: fimbrial outer membrane usher protein [K07347]
* IA1_00115: outer membrane usher protein [K07347]
* IA1_01835: fimbrial outer membrane usher protein StbC [K07347]
* IA1_00930: fimbrial outer membrane usher protein SthC [K07347]
* IA1_00975: fimbrial outer membrane usher protein [K07347]
* IA1_01640: pilin outer membrane usher protein SafC [K07347]
* IA1_02875: outer membrane usher protein FimD [K07347]
* IA1_17655: fimbrial outer membrane usher protein SthC [K07347]
* IA1_01160: PII uridylyl-transferase [K00990; EC 2.7.7.59]
* IA1_12805: nitrogen regulatory protein P-II [K04751]
* glnL (IA1_19465): nitrogen regulation protein NR(II) [K07708; EC 2.7.13.3]
* glnG (IA1_19460): nitrogen regulation protein NR(I) [K07712]
* glnA (IA1_19470): glutamine synthetase [K01915; EC 6.3.1.2]
* IA1_20295: sensor protein ZraS [K07709; EC 2.7.13.3]
* IA1_20300: acetoacetate metabolism regulatory protein AtoC [K07713]
* zraP (IA1_20290): zinc resistance protein [K07803]
* IA1_14540: acetyl-CoA acetyltransferase [K00626; EC 2.3.1.9]
* IA1_11965: ABC transporter substrate-binding protein [K08478]
* IA1_11960: histidine kinase [K08475; EC 2.7.13.3]
* IA1_11955: transcriptional regulator [K08476]
* IA1_11970: phosphoglycerate transporter [K11382]
* IA1_17535: C4-dicarboxylate ABC transporter [K11103]
* IA1_16075: RNA polymerase factor sigma-54 [K03092]
* IA1_12820: sensory histidine kinase [K07711; EC 2.7.13.3]
* IA1_12810: response regulator [K07715]
* IA1_07615: uptake hydrogenase small subunit [K06282; EC 1.12.99.6]
* IA1_08865: hydrogenase [K06282; EC 1.12.99.6]
* IA1_15215: hydrogenase 2 small subunit [K06282; EC 1.12.99.6]
* IA1_07610: hydrogenase [K06281; EC 1.12.99.6]
* IA1_08870: hydrogenase [K06281; EC 1.12.99.6]
* IA1_15200: hydrogenase 2 large subunit [K06281; EC 1.12.99.6]
* IA1_07605: hydrogenase 1 b-type cytochrome subunit [K03620]
* IA1_08875: hydrogenase 1 b-type cytochrome subunit [K03620]
* IA1_09540: chemotaxis protein CheR [K00575; EC 2.1.1.80]
* IA1_15225: methyl-accepting chemotaxis protein [K03406]
* IA1_17350: methyl-accepting chemotaxis protein [K03406]
* IA1_22140: methyl-accepting chemotaxis protein [K05874]
* IA1_09545: methyl-accepting chemotaxis protein [K05875]
* IA1_15555: chemotaxis protein [K05875]
* IA1_08055: methyl-accepting chemotaxis protein [K05876]
* IA1_15560: aerotaxis receptor [K03776]
* IA1_09550: purine-binding chemotaxis protein [K03408]
* IA1_09555: chemotaxis protein CheA [K03407; EC 2.7.13.3]
* IA1_09530: chemotaxis protein CheY [K03413]
* IA1_09535: chemotaxis protein [K03412; EC 3.1.1.61, 3.5.1.44]
* IA1_11525: chemotaxis protein CheV [K03415]
* IA1_06835: histidine kinase [K13040; EC 2.7.13.3]
* IA1_06840: Tetrathionate response regulatory protein TtrR [K13041]
* IA1_06820: tetrathionate reductase subunit A [K08357]
* IA1_06830: polysulfide reductase subunit B [K08358]
* IA1_06825: tetrathionate reductase subunit C [K08359]
* IA1_06865: transcriptional regulator [K14978]
* IA1_06860: transcriptional regulator [K14979]
* IA1_03465: histidine ABC transporter ATP-binding protein [K10004; EC 7.4.2.1]
* IA1_03470: glutamate/aspartate transporter permease GltK [K10002]
* IA1_03475: glutamate/aspartate ABC transporter permease GltJ [K10003]
* IA1_03480: amino acid transporter [K10001]
* IA1_16810: transcriptional regulator [K10914]
* IA1_07550: glutaminase [K01425; EC 3.5.1.2]
* IA1_03770: cytochrome BD oxidase subunit I [K00425; EC 7.1.1.7]
* IA1_08895: cytochrome BD oxidase subunit I [K00425; EC 7.1.1.7]
* IA1_01940: cytochrome D ubiquinol oxidase subunit I [K00425; EC 7.1.1.7]
* IA1_03775: cytochrome BD oxidase subunit II [K00426; EC 7.1.1.7]
* IA1_08900: cytochrome BD oxidase subunit II [K00426; EC 7.1.1.7]
* IA1_01945: ubiquinol oxidase subunit II, cyanide insensitive [K00426; EC 7.1.1.7]
* IA1_03780: hypothetical protein [K00424; EC 7.1.1.7]
* IA1_08905: membrane protein [K22501; EC 7.1.1.7]
* tolC (IA1_15400): outer membrane channel protein [K12340]
* IA1_10530: polysaccharide export protein Wza [K01991]
* IA1_10525: protein-tyrosine phosphatase [K25307; EC 3.1.3.48]
* IA1_10520: tyrosine kinase [K16692; EC 2.7.10.3]
* IA1_19055: UDP-N-acetylglucosamine 2-epimerase [K01791; EC 5.1.3.14]
* wecC (IA1_19060): UDP-N-acetyl-D-mannosamine dehydrogenase [K02472; EC 1.1.1.336]
* IA1_04000: acyl-CoA thioesterase [K01051; EC 3.1.1.11]
* IA1_05775: anti-sigma28 factor FlgM [K02398]
